One subsystem of Lu2021_Ylipolytica_MODEL2109130007 (rpazuki/Organisms-Of-Interest), a genome-scale metabolic model of an organism or community that the file does not name: 590 reactions and 235 genes (part 3 of 4).

reaction | equation | compartment | EC | gene rule | PMID
hydroxybenzoate octaprenyltransferase | 4-hydroxybenzoate + hexaprenyl diphosphate => 3-hexaprenyl-4-hydroxybenzoic acid + diphosphate | mitochondrion | 2.5.1.39 | YNR041C [Yarrowia_lipolytica@Seq_4139] | -
UDPglucose 4-epimerase | UDP-D-glucose <=> UDP-D-galactose | cytoplasm | 5.1.3.2, 5.1.3.3 | YBR019C [Yarrowia_lipolytica@Seq_6355] | -
B-ketoacyl-CoA reductase ((S)-3-hydroxytetradecanoyl-CoA) | H+ + 3-oxotetradecanoyl-CoA + NADPH => NADP(+) + (S)-3-hydroxytetradecanoyl-CoA | endoplasmic reticulum membrane | 1.1.1.330 | YBR159W [Yarrowia_lipolytica@Seq_355] | 22345606
B-hydroxyacyl-CoA dehydratase (trans-tetradec-2-enoyl-CoA) | (S)-3-hydroxytetradecanoyl-CoA <=> H2O + trans-tetradec-2-enoyl-CoA | endoplasmic reticulum membrane | 4.2.1.134 | YJL097W [Yarrowia_lipolytica@Seq_4892] | 22345606
trans-2-enoyl-CoA reductase (n-C14:0CoA) | H+ + NADPH + trans-tetradec-2-enoyl-CoA => myristoyl-CoA + NADP(+) | endoplasmic reticulum membrane | 1.3.1.93 | YDL015C [Yarrowia_lipolytica@Seq_2785] | 22345606
B-ketoacyl-CoA reductase ((S)-3-hydroxypalmitoyl-CoA) | H+ + 3-oxopalmitoyl-CoA + NADPH => NADP(+) + (S)-3-hydroxypalmitoyl-CoA | endoplasmic reticulum membrane | 1.1.1.330 | YBR159W [Yarrowia_lipolytica@Seq_355] | 22345606
B-hydroxyacyl-CoA dehydratase (trans-hexadec-2-enoyl-CoA) | (S)-3-hydroxypalmitoyl-CoA <=> H2O + trans-hexadec-2-enoyl-CoA | endoplasmic reticulum membrane | 4.2.1.134 | YJL097W [Yarrowia_lipolytica@Seq_4892] | 22345606
trans-2-enoyl-CoA reductase (n-C16:0CoA) | H+ + NADPH + trans-hexadec-2-enoyl-CoA => palmitoyl-CoA + NADP(+) | endoplasmic reticulum membrane | 1.3.1.93 | YDL015C [Yarrowia_lipolytica@Seq_2785] | 22345606
elongase II (3-oxooctadecanoyl-CoA) | malonyl-CoA + H+ + palmitoyl-CoA => CO2 + CoA + 3-oxooctadecanoyl-CoA | endoplasmic reticulum membrane | 2.3.1.199 | YCR034W [Yarrowia_lipolytica@Seq_5475] | 22345606
B-ketoacyl-CoA reductase (3-hydroxyoctadecanoyl-CoA) | H+ + 3-oxooctadecanoyl-CoA + NADPH => NADP(+) + 3-hydroxyoctadecanoyl-CoA | endoplasmic reticulum membrane | 1.1.1.330 | YBR159W [Yarrowia_lipolytica@Seq_355] | 22345606
B-hydroxyacyl-CoA dehydratase (trans-octadec-2-enoyl-CoA) | 3-hydroxyoctadecanoyl-CoA <=> H2O + trans-octadec-2-enoyl-CoA | endoplasmic reticulum membrane | 4.2.1.134 | YJL097W [Yarrowia_lipolytica@Seq_4892] | 22345606
trans-2-enoyl-CoA reductase (n-C18:0CoA) | H+ + NADPH + trans-octadec-2-enoyl-CoA => stearoyl-CoA + NADP(+) | endoplasmic reticulum membrane | 1.3.1.93 | YDL015C [Yarrowia_lipolytica@Seq_2785] | 22345606
elongase II or III (3-oxoicosanoyl-CoA) | malonyl-CoA + H+ + stearoyl-CoA => CO2 + CoA + 3-oxoicosanoyl-CoA | endoplasmic reticulum membrane | 2.3.1.199 | YCR034W [Yarrowia_lipolytica@Seq_5475] | 22345606
B-ketoacyl-CoA reductase (3-hydroxyicosanoyl-CoA) | H+ + 3-oxoicosanoyl-CoA + NADPH => NADP(+) + 3-hydroxyicosanoyl-CoA | endoplasmic reticulum membrane | 1.1.1.330 | YBR159W [Yarrowia_lipolytica@Seq_355] | 22345606
B-hydroxyacyl-CoA dehydratase (trans-icos-2-enoyl-CoA) | 3-hydroxyicosanoyl-CoA <=> H2O + trans-icos-2-enoyl-CoA | endoplasmic reticulum membrane | 4.2.1.134 | YJL097W [Yarrowia_lipolytica@Seq_4892] | 22345606
trans-2-enoyl-CoA reductase (n-C20:0CoA) | H+ + NADPH + trans-icos-2-enoyl-CoA => icosanoyl-CoA + NADP(+) | endoplasmic reticulum membrane | 1.3.1.93 | YDL015C [Yarrowia_lipolytica@Seq_2785] | 22345606
elongase II or III (3-oxodocosanoyl-CoA) | malonyl-CoA + H+ + icosanoyl-CoA => CO2 + CoA + 3-oxodocosanoyl-CoA | endoplasmic reticulum membrane | 2.3.1.199 | YCR034W [Yarrowia_lipolytica@Seq_5475] | 22345606
B-ketoacyl-CoA reductase (3-hydroxydocosanoyl-CoA) | H+ + 3-oxodocosanoyl-CoA + NADPH => NADP(+) + 3-hydroxydocosanoyl-CoA | endoplasmic reticulum membrane | 1.1.1.330 | YBR159W [Yarrowia_lipolytica@Seq_355] | 22345606
B-hydroxyacyl-CoA dehydratase (trans-docos-2-enoyl-CoA) | 3-hydroxydocosanoyl-CoA <=> H2O + trans-docos-2-enoyl-CoA | endoplasmic reticulum membrane | 4.2.1.134 | YJL097W [Yarrowia_lipolytica@Seq_4892] | 22345606
trans-2-enoyl-CoA reductase (n-C22:0CoA) | H+ + NADPH + trans-docos-2-enoyl-CoA => docosanoyl-CoA + NADP(+) | endoplasmic reticulum membrane | 1.3.1.93 | YDL015C [Yarrowia_lipolytica@Seq_2785] | 22345606
elongase II or III (3-oxotetracosanoyl-CoA) | malonyl-CoA + H+ + docosanoyl-CoA => CO2 + CoA + 3-oxotetracosanoyl-CoA | endoplasmic reticulum membrane | 2.3.1.199 | YCR034W [Yarrowia_lipolytica@Seq_5475] | 22345606
B-ketoacyl-CoA reductase (3-hydroxytetracosanoyl-CoA) | H+ + 3-oxotetracosanoyl-CoA + NADPH => NADP(+) + 3-hydroxytetracosanoyl-CoA | endoplasmic reticulum membrane | 1.1.1.330 | YBR159W [Yarrowia_lipolytica@Seq_355] | 22345606
B-hydroxyacyl-CoA dehydratase (trans-tetracos-2-enoyl-CoA) | 3-hydroxytetracosanoyl-CoA <=> H2O + trans-tetracos-2-enoyl-CoA | endoplasmic reticulum membrane | 4.2.1.134 | YJL097W [Yarrowia_lipolytica@Seq_4892] | 22345606
trans-2-enoyl-CoA reductase (n-C24:0CoA) | H+ + NADPH + trans-tetracos-2-enoyl-CoA => tetracosanoyl-CoA + NADP(+) | endoplasmic reticulum membrane | 1.3.1.93 | YDL015C [Yarrowia_lipolytica@Seq_2785] | 22345606
glycerol-3-phosphate acyltransferase (18:0), ER membrane | stearoyl-CoA + glycerol 3-phosphate => CoA + 1-acyl-sn-glycerol 3-phosphate (18:0) | endoplasmic reticulum membrane | 2.3.1.15, 2.3.1.42 | YBL011W [Yarrowia_lipolytica@Seq_4240] | 22345606
1-acyl-sn-glycerol-3-phosphate acyltransferase (1-18:0, 2-16:1), ER membrane | palmitoleoyl-CoA(4-) + 1-acyl-sn-glycerol 3-phosphate (18:0) => CoA + phosphatidate (1-18:0, 2-16:1) | endoplasmic reticulum membrane | 2.3.1.23, 2.3.1.51 | YOR175C [Yarrowia_lipolytica@Seq_2284] | 22345606
PA phosphatase (1-18:0, 2-16:1), ER membrane | H2O + phosphatidate (1-18:0, 2-16:1) => phosphate + diglyceride (1-18:0, 2-16:1) | endoplasmic reticulum membrane | 3.1.3.4 | YMR165C [Yarrowia_lipolytica@Seq_4375] | 22345606
DAG kinase (1-18:0, 2-16:1), ER membrane | diglyceride (1-18:0, 2-16:1) + CTP => H+ + phosphatidate (1-18:0, 2-16:1) + CDP | endoplasmic reticulum membrane | 2.7.1.174 | YOR311C [Yarrowia_lipolytica@Seq_3620] | 22345606
CDP-diacylglycerol synthase (1-18:0, 2-16:1), ER membrane | H+ + phosphatidate (1-18:0, 2-16:1) + CTP <=> diphosphate + CDP-diacylglycerol (1-18:0, 2-16:1) | endoplasmic reticulum membrane | 2.7.7.41 | YBR029C [Yarrowia_lipolytica@Seq_5330] | 22345606
PS synthase (1-18:0, 2-16:1), ER membrane | CDP-diacylglycerol (1-18:0, 2-16:1) + L-serine => H+ + CMP + phosphatidyl-L-serine (1-18:0, 2-16:1) | endoplasmic reticulum membrane | 2.7.8.8 | YER026C [Yarrowia_lipolytica@Seq_2797] | 22345606
ethanolaminephosphotransferase (1-18:0, 2-16:1), ER membrane | diglyceride (1-18:0, 2-16:1) + CDP-ethanolamine => H+ + CMP + phosphatidylethanolamine (1-18:0, 2-16:1) | endoplasmic reticulum membrane | 2.7.8.1, 2.7.8.2 | YNL130C [Yarrowia_lipolytica@Seq_5703] | 22345606
PE methyltransferase (1-18:0, 2-16:1), ER membrane | S-adenosyl-L-methionine + phosphatidylethanolamine (1-18:0, 2-16:1) => H+ + S-adenosyl-L-homocysteine + phosphatidyl-N-methylethanolamine (1-18:0, 2-16:1) | endoplasmic reticulum membrane | 2.1.1.17, 2.1.1.71 | YGR157W [Yarrowia_lipolytica@Seq_4079] or YJR073C [Yarrowia_lipolytica@Seq_5329] | 22345606
phosphatidyl-N-methylethanolamine methyltransferase (1-18:0, 2-16:1), ER membrane | S-adenosyl-L-methionine + phosphatidyl-N-methylethanolamine (1-18:0, 2-16:1) => H+ + S-adenosyl-L-homocysteine + phosphatidyl-N,N-dimethylethanolamine (1-18:0, 2-16:1) | endoplasmic reticulum membrane | 2.1.1.17, 2.1.1.71 | YJR073C [Yarrowia_lipolytica@Seq_5329] | 22345606
phosphatidyl-N,N-dimethylethanolamine methyltransferase (1-18:0, 2-16:1), ER membrane | S-adenosyl-L-methionine + phosphatidyl-N,N-dimethylethanolamine (1-18:0, 2-16:1) => H+ + S-adenosyl-L-homocysteine + phosphatidylcholine (1-18:0, 2-16:1) | endoplasmic reticulum membrane | 2.1.1.17, 2.1.1.71 | YJR073C [Yarrowia_lipolytica@Seq_5329] | 22345606
cholinephosphotransferase (1-18:0, 2-16:1), ER membrane | diglyceride (1-18:0, 2-16:1) + CDP-choline => H+ + CMP + phosphatidylcholine (1-18:0, 2-16:1) | endoplasmic reticulum membrane | 2.7.8.1, 2.7.8.2 | YNL130C [Yarrowia_lipolytica@Seq_5703] | 22345606
1-acyl-sn-glycerol-3-phosphate acyltransferase (1-18:0, 2-18:1), ER membrane | oleoyl-CoA + 1-acyl-sn-glycerol 3-phosphate (18:0) => CoA + phosphatidate (1-18:0, 2-18:1) | endoplasmic reticulum membrane | 2.3.1.23, 2.3.1.51 | YDL052C [Yarrowia_lipolytica@Seq_4646] or YOR175C [Yarrowia_lipolytica@Seq_2284] | 22345606
PA phosphatase (1-18:0, 2-18:1), ER membrane | H2O + phosphatidate (1-18:0, 2-18:1) => phosphate + diglyceride (1-18:0, 2-18:1) | endoplasmic reticulum membrane | 3.1.3.4 | YMR165C [Yarrowia_lipolytica@Seq_4375] | 22345606
DAG kinase (1-18:0, 2-18:1), ER membrane | diglyceride (1-18:0, 2-18:1) + CTP => H+ + phosphatidate (1-18:0, 2-18:1) + CDP | endoplasmic reticulum membrane | 2.7.1.174 | YOR311C [Yarrowia_lipolytica@Seq_3620] | 22345606
CDP-diacylglycerol synthase (1-18:0, 2-18:1), ER membrane | H+ + phosphatidate (1-18:0, 2-18:1) + CTP <=> diphosphate + CDP-diacylglycerol (1-18:0, 2-18:1) | endoplasmic reticulum membrane | 2.7.7.41 | YBR029C [Yarrowia_lipolytica@Seq_5330] | 22345606
PS synthase (1-18:0, 2-18:1), ER membrane | CDP-diacylglycerol (1-18:0, 2-18:1) + L-serine => H+ + CMP + phosphatidyl-L-serine (1-18:0, 2-18:1) | endoplasmic reticulum membrane | 2.7.8.8 | YER026C [Yarrowia_lipolytica@Seq_2797] | 22345606
ethanolaminephosphotransferase (1-18:0, 2-18:1), ER membrane | diglyceride (1-18:0, 2-18:1) + CDP-ethanolamine => H+ + CMP + phosphatidylethanolamine (1-18:0, 2-18:1) | endoplasmic reticulum membrane | 2.7.8.1, 2.7.8.2 | YNL130C [Yarrowia_lipolytica@Seq_5703] | 22345606
PE methyltransferase (1-18:0, 2-18:1), ER membrane | S-adenosyl-L-methionine + phosphatidylethanolamine (1-18:0, 2-18:1) => H+ + S-adenosyl-L-homocysteine + phosphatidyl-N-methylethanolamine (1-18:0, 2-18:1) | endoplasmic reticulum membrane | 2.1.1.17, 2.1.1.71 | YGR157W [Yarrowia_lipolytica@Seq_4079] or YJR073C [Yarrowia_lipolytica@Seq_5329] | 22345606
phosphatidyl-N-methylethanolamine methyltransferase (1-18:0, 2-18:1), ER membrane | S-adenosyl-L-methionine + phosphatidyl-N-methylethanolamine (1-18:0, 2-18:1) => H+ + S-adenosyl-L-homocysteine + phosphatidyl-N,N-dimethylethanolamine (1-18:0, 2-18:1) | endoplasmic reticulum membrane | 2.1.1.17, 2.1.1.71 | YJR073C [Yarrowia_lipolytica@Seq_5329] | 22345606
phosphatidyl-N,N-dimethylethanolamine methyltransferase (1-18:0, 2-18:1), ER membrane | S-adenosyl-L-methionine + phosphatidyl-N,N-dimethylethanolamine (1-18:0, 2-18:1) => H+ + S-adenosyl-L-homocysteine + phosphatidylcholine (1-18:0, 2-18:1) | endoplasmic reticulum membrane | 2.1.1.17, 2.1.1.71 | YJR073C [Yarrowia_lipolytica@Seq_5329] | 22345606
cholinephosphotransferase (1-18:0, 2-18:1), ER membrane | diglyceride (1-18:0, 2-18:1) + CDP-choline => H+ + CMP + phosphatidylcholine (1-18:0, 2-18:1) | endoplasmic reticulum membrane | 2.7.8.1, 2.7.8.2 | YNL130C [Yarrowia_lipolytica@Seq_5703] | 22345606
dihydroxyacetone phosphate acyltransferase (18:0), ER membrane | stearoyl-CoA + dihydroxyacetone phosphate => CoA + acylglycerone phosphate (18:0) | endoplasmic reticulum membrane | 2.3.1.15, 2.3.1.42 | YBL011W [Yarrowia_lipolytica@Seq_4240] | 22345606
glycerol-3-phosphate acyltransferase (16:0), ER membrane | palmitoyl-CoA + glycerol 3-phosphate => CoA + 1-acyl-sn-glycerol 3-phosphate (16:0) | endoplasmic reticulum membrane | 2.3.1.15, 2.3.1.42 | YBL011W [Yarrowia_lipolytica@Seq_4240] | 22345606
1-acyl-sn-glycerol-3-phosphate acyltransferase (1-16:0, 2-16:1), ER membrane | palmitoleoyl-CoA(4-) + 1-acyl-sn-glycerol 3-phosphate (16:0) => CoA + phosphatidate (1-16:0, 2-16:1) | endoplasmic reticulum membrane | 2.3.1.23, 2.3.1.51 | YOR175C [Yarrowia_lipolytica@Seq_2284] | 22345606
PA phosphatase (1-16:0, 2-16:1), ER membrane | H2O + phosphatidate (1-16:0, 2-16:1) => phosphate + diglyceride (1-16:0, 2-16:1) | endoplasmic reticulum membrane | 3.1.3.4 | YMR165C [Yarrowia_lipolytica@Seq_4375] | 22345606
DAG kinase (1-16:0, 2-16:1), ER membrane | diglyceride (1-16:0, 2-16:1) + CTP => H+ + phosphatidate (1-16:0, 2-16:1) + CDP | endoplasmic reticulum membrane | 2.7.1.174 | YOR311C [Yarrowia_lipolytica@Seq_3620] | 22345606
CDP-diacylglycerol synthase (1-16:0, 2-16:1), ER membrane | H+ + phosphatidate (1-16:0, 2-16:1) + CTP <=> diphosphate + CDP-diacylglycerol (1-16:0, 2-16:1) | endoplasmic reticulum membrane | 2.7.7.41 | YBR029C [Yarrowia_lipolytica@Seq_5330] | 22345606
PS synthase (1-16:0, 2-16:1), ER membrane | CDP-diacylglycerol (1-16:0, 2-16:1) + L-serine => H+ + CMP + phosphatidyl-L-serine (1-16:0, 2-16:1) | endoplasmic reticulum membrane | 2.7.8.8 | YER026C [Yarrowia_lipolytica@Seq_2797] | 22345606
ethanolaminephosphotransferase (1-16:0, 2-16:1), ER membrane | diglyceride (1-16:0, 2-16:1) + CDP-ethanolamine => H+ + CMP + phosphatidylethanolamine (1-16:0, 2-16:1) | endoplasmic reticulum membrane | 2.7.8.1, 2.7.8.2 | YNL130C [Yarrowia_lipolytica@Seq_5703] | 22345606
PE methyltransferase (1-16:0, 2-16:1), ER membrane | phosphatidylethanolamine (1-16:0, 2-16:1) + S-adenosyl-L-methionine => H+ + S-adenosyl-L-homocysteine + phosphatidyl-N-methylethanolamine (1-16:0, 2-16:1) | endoplasmic reticulum membrane | 2.1.1.17, 2.1.1.71 | YGR157W [Yarrowia_lipolytica@Seq_4079] or YJR073C [Yarrowia_lipolytica@Seq_5329] | 22345606
phosphatidyl-N-methylethanolamine methyltransferase (1-16:0, 2-16:1), ER membrane | S-adenosyl-L-methionine + phosphatidyl-N-methylethanolamine (1-16:0, 2-16:1) => H+ + S-adenosyl-L-homocysteine + phosphatidyl-N,N-dimethylethanolamine (1-16:0, 2-16:1) | endoplasmic reticulum membrane | 2.1.1.17, 2.1.1.71 | YJR073C [Yarrowia_lipolytica@Seq_5329] | 22345606
phosphatidyl-N,N-dimethylethanolamine methyltransferase (1-16:0, 2-16:1), ER membrane | S-adenosyl-L-methionine + phosphatidyl-N,N-dimethylethanolamine (1-16:0, 2-16:1) => H+ + S-adenosyl-L-homocysteine + phosphatidylcholine (1-16:0, 2-16:1) | endoplasmic reticulum membrane | 2.1.1.17, 2.1.1.71 | YJR073C [Yarrowia_lipolytica@Seq_5329] | 22345606
cholinephosphotransferase (1-16:0, 2-16:1), ER membrane | diglyceride (1-16:0, 2-16:1) + CDP-choline => H+ + CMP + phosphatidylcholine (1-16:0, 2-16:1) | endoplasmic reticulum membrane | 2.7.8.1, 2.7.8.2 | YNL130C [Yarrowia_lipolytica@Seq_5703] | 22345606
1-acyl-sn-glycerol-3-phosphate acyltransferase (1-16:0, 2-18:1), ER membrane | oleoyl-CoA + 1-acyl-sn-glycerol 3-phosphate (16:0) => CoA + phosphatidate (1-16:0, 2-18:1) | endoplasmic reticulum membrane | 2.3.1.23, 2.3.1.51 | YDL052C [Yarrowia_lipolytica@Seq_4646] or YOR175C [Yarrowia_lipolytica@Seq_2284] | 22345606
PA phosphatase (1-16:0, 2-18:1), ER membrane | H2O + phosphatidate (1-16:0, 2-18:1) => phosphate + diglyceride (1-16:0, 2-18:1) | endoplasmic reticulum membrane | 3.1.3.4 | YMR165C [Yarrowia_lipolytica@Seq_4375] | 22345606
DAG kinase (1-16:0, 2-18:1), ER membrane | diglyceride (1-16:0, 2-18:1) + CTP => H+ + phosphatidate (1-16:0, 2-18:1) + CDP | endoplasmic reticulum membrane | 2.7.1.174 | YOR311C [Yarrowia_lipolytica@Seq_3620] | 22345606
CDP-diacylglycerol synthase (1-16:0, 2-18:1), ER membrane | H+ + phosphatidate (1-16:0, 2-18:1) + CTP <=> diphosphate + CDP-diacylglycerol (1-16:0, 2-18:1) | endoplasmic reticulum membrane | 2.7.7.41 | YBR029C [Yarrowia_lipolytica@Seq_5330] | 22345606
PS synthase (1-16:0, 2-18:1), ER membrane | CDP-diacylglycerol (1-16:0, 2-18:1) + L-serine => H+ + CMP + phosphatidyl-L-serine (1-16:0, 2-18:1) | endoplasmic reticulum membrane | 2.7.8.8 | YER026C [Yarrowia_lipolytica@Seq_2797] | 22345606
ethanolaminephosphotransferase (1-16:0, 2-18:1), ER membrane | diglyceride (1-16:0, 2-18:1) + CDP-ethanolamine => H+ + CMP + phosphatidylethanolamine (1-16:0, 2-18:1) | endoplasmic reticulum membrane | 2.7.8.1, 2.7.8.2 | YNL130C [Yarrowia_lipolytica@Seq_5703] | 22345606
PE methyltransferase (1-16:0, 2-18:1), ER membrane | S-adenosyl-L-methionine + phosphatidylethanolamine (1-16:0, 2-18:1) => H+ + S-adenosyl-L-homocysteine + phosphatidyl-N-methylethanolamine (1-16:0, 2-18:1) | endoplasmic reticulum membrane | 2.1.1.17, 2.1.1.71 | YGR157W [Yarrowia_lipolytica@Seq_4079] or YJR073C [Yarrowia_lipolytica@Seq_5329] | 22345606
phosphatidyl-N-methylethanolamine methyltransferase (1-16:0, 2-18:1), ER membrane | S-adenosyl-L-methionine + phosphatidyl-N-methylethanolamine (1-16:0, 2-18:1) => H+ + S-adenosyl-L-homocysteine + phosphatidyl-N,N-dimethylethanolamine (1-16:0, 2-18:1) | endoplasmic reticulum membrane | 2.1.1.17, 2.1.1.71 | YJR073C [Yarrowia_lipolytica@Seq_5329] | 22345606
phosphatidyl-N,N-dimethylethanolamine methyltransferase (1-16:0, 2-18:1), ER membrane | S-adenosyl-L-methionine + phosphatidyl-N,N-dimethylethanolamine (1-16:0, 2-18:1) => H+ + S-adenosyl-L-homocysteine + phosphatidylcholine (1-16:0, 2-18:1) | endoplasmic reticulum membrane | 2.1.1.17, 2.1.1.71 | YJR073C [Yarrowia_lipolytica@Seq_5329] | 22345606
cholinephosphotransferase (1-16:0, 2-18:1), ER membrane | diglyceride (1-16:0, 2-18:1) + CDP-choline => H+ + CMP + phosphatidylcholine (1-16:0, 2-18:1) | endoplasmic reticulum membrane | 2.7.8.1, 2.7.8.2 | YNL130C [Yarrowia_lipolytica@Seq_5703] | 22345606
dihydroxyacetone phosphate acyltransferase (16:0), ER membrane | palmitoyl-CoA + dihydroxyacetone phosphate => CoA + acylglycerone phosphate (16:0) | endoplasmic reticulum membrane | 2.3.1.15, 2.3.1.42 | YBL011W [Yarrowia_lipolytica@Seq_4240] | 22345606
B-ketoacyl-CoA reductase ((S)-3-hydroxyhexacosanoyl-CoA) | H+ + 3-oxohexacosanoyl-CoA + NADPH => NADP(+) + (S)-3-hydroxyhexacosanoyl-CoA | endoplasmic reticulum membrane | 1.1.1.330 | YBR159W [Yarrowia_lipolytica@Seq_355] | 22345606
B-hydroxyacyl-CoA dehydratase (trans-hexacos-2-enoyl-CoA) | (S)-3-hydroxyhexacosanoyl-CoA <=> H2O + trans-hexacos-2-enoyl-CoA | endoplasmic reticulum membrane | 4.2.1.134 | YJL097W [Yarrowia_lipolytica@Seq_4892] | 22345606
trans-2-enoyl-CoA reductase (n-C26:0CoA) | H+ + NADPH + trans-hexacos-2-enoyl-CoA => NADP(+) + hexacosanoyl-CoA | endoplasmic reticulum membrane | 1.3.1.93 | YDL015C [Yarrowia_lipolytica@Seq_2785] | 22345606
peroxisomal acyl-CoA thioesterase (16:1) | H2O + palmitoleoyl-CoA(4-) => CoA + H+ + palmitoleate | peroxisome | 3.1.2.2 | YJR019C [Yarrowia_lipolytica@Seq_4951] | 16490786
peroxisomal acyl-CoA thioesterase (18:1) | H2O + oleoyl-CoA => CoA + H+ + oleate | peroxisome | 3.1.2.2 | YJR019C [Yarrowia_lipolytica@Seq_4951] | 16490786
acyl-CoA oxidase (palmitoleoyl-CoA) | oxygen + palmitoleoyl-CoA(4-) => hydrogen peroxide + trans-2,cis-9-hexadecadienoyl-CoA | peroxisome | 1.3.3.6 | YGL205W [Yarrowia_lipolytica@Seq_1870] or YGL205W [Yarrowia_lipolytica@Seq_2895] or YGL205W [Yarrowia_lipolytica@Seq_2963] or YGL205W [Yarrowia_lipolytica@Seq_3114] or YGL205W [Yarrowia_lipolytica@Seq_3369] or YGL205W [Yarrowia_lipolytica@Seq_366] | 12697341
acyl-CoA oxidase (oleoyl-CoA) | oleoyl-CoA + oxygen => hydrogen peroxide + trans-2,cis-9-octadecadienoyl-CoA | peroxisome | 1.3.3.6 | YGL205W [Yarrowia_lipolytica@Seq_1870] or YGL205W [Yarrowia_lipolytica@Seq_2895] or YGL205W [Yarrowia_lipolytica@Seq_2963] or YGL205W [Yarrowia_lipolytica@Seq_3114] or YGL205W [Yarrowia_lipolytica@Seq_3369] or YGL205W [Yarrowia_lipolytica@Seq_366] | 12697341
acetyl-CoA C-acyltransferase (acetyl-CoA) | CoA + acetoacetyl-CoA => 2 acetyl-CoA | peroxisome | 2.3.1.16 | YIL160C [Yarrowia_lipolytica@Seq_140] | 12697341
acetyl-CoA C-acyltransferase (butanoyl-CoA) | CoA + 3-oxohexanoyl-CoA => acetyl-CoA + butanoyl-CoA | peroxisome | 2.3.1.16 | YIL160C [Yarrowia_lipolytica@Seq_140] | 12697341
peroxisomal acyl-CoA thioesterase (4:0) | H2O + butanoyl-CoA => CoA + H+ + butyrate | peroxisome | 3.1.2.2 | YJR019C [Yarrowia_lipolytica@Seq_4951] | 16490786
acyl-CoA oxidase (butanoyl-CoA) | oxygen + butanoyl-CoA => hydrogen peroxide + but-2-enoyl-CoA | peroxisome | 1.3.3.6 | YGL205W [Yarrowia_lipolytica@Seq_1870] or YGL205W [Yarrowia_lipolytica@Seq_2895] or YGL205W [Yarrowia_lipolytica@Seq_2963] or YGL205W [Yarrowia_lipolytica@Seq_3114] or YGL205W [Yarrowia_lipolytica@Seq_3369] or YGL205W [Yarrowia_lipolytica@Seq_366] | 12697341
acetyl-CoA C-acyltransferase (hexanoyl-CoA) | CoA + 3-oxooctanoyl-CoA => acetyl-CoA + hexanoyl-CoA | peroxisome | 2.3.1.16 | YIL160C [Yarrowia_lipolytica@Seq_140] | 12697341
peroxisomal acyl-CoA thioesterase (6:0) | H2O + hexanoyl-CoA => CoA + H+ + hexanoate | peroxisome | 3.1.2.2 | YJR019C [Yarrowia_lipolytica@Seq_4951] | 16490786
acyl-CoA oxidase (hexanoyl-CoA) | oxygen + hexanoyl-CoA => hydrogen peroxide + trans-hex-2-enoyl-CoA | peroxisome | 1.3.3.6 | YGL205W [Yarrowia_lipolytica@Seq_1870] or YGL205W [Yarrowia_lipolytica@Seq_2895] or YGL205W [Yarrowia_lipolytica@Seq_2963] or YGL205W [Yarrowia_lipolytica@Seq_3114] or YGL205W [Yarrowia_lipolytica@Seq_3369] or YGL205W [Yarrowia_lipolytica@Seq_366] | 12697341
acetyl-CoA C-acyltransferase (stearoyl-CoA) | CoA + 3-oxoicosanoyl-CoA => acetyl-CoA + stearoyl-CoA | peroxisome | 2.3.1.16 | YIL160C [Yarrowia_lipolytica@Seq_140] | 12697341
acyl-CoA oxidase (octadecanoyl-CoA) | oxygen + stearoyl-CoA => hydrogen peroxide + trans-octadec-2-enoyl-CoA | peroxisome | 1.3.3.6 | YGL205W [Yarrowia_lipolytica@Seq_1870] or YGL205W [Yarrowia_lipolytica@Seq_2895] or YGL205W [Yarrowia_lipolytica@Seq_2963] or YGL205W [Yarrowia_lipolytica@Seq_3114] or YGL205W [Yarrowia_lipolytica@Seq_3369] or YGL205W [Yarrowia_lipolytica@Seq_366] | -
peroxisomal acyl-CoA thioesterase | H2O + stearoyl-CoA => CoA + H+ + stearate | peroxisome | 3.1.2.2 | YJR019C [Yarrowia_lipolytica@Seq_4951] | 10092594
acetyl-CoA C-acyltransferase (icosanoyl-CoA) | CoA + 3-oxodocosanoyl-CoA => acetyl-CoA + icosanoyl-CoA | peroxisome | 2.3.1.16 | YIL160C [Yarrowia_lipolytica@Seq_140] | 12697341
acyl-CoA oxidase (icosanoyl-CoA) | oxygen + icosanoyl-CoA => hydrogen peroxide + trans-icos-2-enoyl-CoA | peroxisome | 1.3.3.6 | YGL205W [Yarrowia_lipolytica@Seq_1870] or YGL205W [Yarrowia_lipolytica@Seq_2895] or YGL205W [Yarrowia_lipolytica@Seq_2963] or YGL205W [Yarrowia_lipolytica@Seq_3114] or YGL205W [Yarrowia_lipolytica@Seq_3369] or YGL205W [Yarrowia_lipolytica@Seq_366] | 12697341
acetyl-CoA C-acyltransferase (docosanoyl-CoA) | CoA + 3-oxotetracosanoyl-CoA => acetyl-CoA + docosanoyl-CoA | peroxisome | 2.3.1.16 | YIL160C [Yarrowia_lipolytica@Seq_140] | 12697341
acyl-CoA oxidase (docosanoyl-CoA) | oxygen + docosanoyl-CoA => hydrogen peroxide + trans-docos-2-enoyl-CoA | peroxisome | 1.3.3.6 | YGL205W [Yarrowia_lipolytica@Seq_1870] or YGL205W [Yarrowia_lipolytica@Seq_2895] or YGL205W [Yarrowia_lipolytica@Seq_2963] or YGL205W [Yarrowia_lipolytica@Seq_3114] or YGL205W [Yarrowia_lipolytica@Seq_3369] or YGL205W [Yarrowia_lipolytica@Seq_366] | 12697341
acetyl-CoA C-acyltransferase (cis-tetradec-7-enoyl-CoA) | CoA + 3-oxo-cis-hexadec-9-enoyl-CoA => acetyl-CoA + cis-tetradec-7-enoyl-CoA | peroxisome | 2.3.1.16 | YIL160C [Yarrowia_lipolytica@Seq_140] | 12697341
acyl-CoA oxidase (cis-tetradec-7-enoyl-CoA) | oxygen + cis-tetradec-7-enoyl-CoA => hydrogen peroxide + trans-2,cis-7-tetradecadienoyl-CoA | peroxisome | 1.3.3.6 | YGL205W [Yarrowia_lipolytica@Seq_1870] or YGL205W [Yarrowia_lipolytica@Seq_2895] or YGL205W [Yarrowia_lipolytica@Seq_2963] or YGL205W [Yarrowia_lipolytica@Seq_3114] or YGL205W [Yarrowia_lipolytica@Seq_3369] or YGL205W [Yarrowia_lipolytica@Seq_366] | 12697341
acetyl-CoA C-acyltransferase (cis-dodec-5-enoyl-CoA) | CoA + 3-oxo-cis-tetradec-7-enoyl-CoA => acetyl-CoA + cis-dodec-5-enoyl-CoA | peroxisome | 2.3.1.16 | YIL160C [Yarrowia_lipolytica@Seq_140] | 12697341
acyl-CoA oxidase (cis-dodec-5-enoyl-CoA) | oxygen + cis-dodec-5-enoyl-CoA => hydrogen peroxide + trans-2,cis-5-dodecadienoyl-CoA | peroxisome | 1.3.3.6 | YGL205W [Yarrowia_lipolytica@Seq_1870] or YGL205W [Yarrowia_lipolytica@Seq_2895] or YGL205W [Yarrowia_lipolytica@Seq_2963] or YGL205W [Yarrowia_lipolytica@Seq_3114] or YGL205W [Yarrowia_lipolytica@Seq_3369] or YGL205W [Yarrowia_lipolytica@Seq_366] | 12697341
acetyl-CoA C-acyltransferase (cis-dec-3-enoyl-CoA) | CoA + 3-oxo-cis-dodec-5-enoyl-CoA => acetyl-CoA + cis-dec-3-enoyl-CoA | peroxisome | 2.3.1.16 | YIL160C [Yarrowia_lipolytica@Seq_140] | 12697341
acetyl-CoA C-acyltransferase (cis-hexadec-7-enoyl-CoA) | CoA + 3-oxo-cis-octadec-9-enoyl-CoA => acetyl-CoA + cis-hexadec-7-enoyl-CoA | peroxisome | 2.3.1.16 | YIL160C [Yarrowia_lipolytica@Seq_140] | 12697341
acyl-CoA oxidase (cis-hexadec-7-enoyl-CoA) | oxygen + cis-hexadec-7-enoyl-CoA => hydrogen peroxide + trans-2,cis-7-hexadecadienoyl-CoA | peroxisome | 1.3.3.6 | YGL205W [Yarrowia_lipolytica@Seq_1870] or YGL205W [Yarrowia_lipolytica@Seq_2895] or YGL205W [Yarrowia_lipolytica@Seq_2963] or YGL205W [Yarrowia_lipolytica@Seq_3114] or YGL205W [Yarrowia_lipolytica@Seq_3369] or YGL205W [Yarrowia_lipolytica@Seq_366] | 12697341
acetyl-CoA C-acyltransferase (cis-tetradec-5-enoyl-CoA) | CoA + 3-oxo-cis-hexadec-7-enoyl-CoA => acetyl-CoA + cis-tetradec-5-enoyl-CoA | peroxisome | 2.3.1.16 | YIL160C [Yarrowia_lipolytica@Seq_140] | 12697341
acyl-CoA oxidase (cis-tetradec-5-enoyl-CoA) | oxygen + cis-tetradec-5-enoyl-CoA => hydrogen peroxide + trans-2,cis-5-tetradecadienoyl-CoA | peroxisome | 1.3.3.6 | YGL205W [Yarrowia_lipolytica@Seq_1870] or YGL205W [Yarrowia_lipolytica@Seq_2895] or YGL205W [Yarrowia_lipolytica@Seq_2963] or YGL205W [Yarrowia_lipolytica@Seq_3114] or YGL205W [Yarrowia_lipolytica@Seq_3369] or YGL205W [Yarrowia_lipolytica@Seq_366] | 12697341
acetyl-CoA C-acyltransferase (cis-dodec-3-enoyl-CoA) | CoA + 3-oxo-cis-tetradec-5-enoyl-CoA => acetyl-CoA + cis-dodec-3-enoyl-CoA | peroxisome | 2.3.1.16 | YIL160C [Yarrowia_lipolytica@Seq_140] | 12697341
glycerol-3-phosphate acyltransferase (16:1), ER membrane | palmitoleoyl-CoA(4-) + glycerol 3-phosphate => CoA + 1-acyl-sn-glycerol 3-phosphate (16:1) | endoplasmic reticulum membrane | 2.3.1.15, 2.3.1.42 | YBL011W [Yarrowia_lipolytica@Seq_4240] | 22345606
1-acyl-sn-glycerol-3-phosphate acyltransferase (1-16:1, 2-16:1), ER membrane | palmitoleoyl-CoA(4-) + 1-acyl-sn-glycerol 3-phosphate (16:1) => CoA + phosphatidate (1-16:1, 2-16:1) | endoplasmic reticulum membrane | 2.3.1.23, 2.3.1.51 | YOR175C [Yarrowia_lipolytica@Seq_2284] | 22345606
PA phosphatase (1-16:1, 2-16:1), ER membrane | H2O + phosphatidate (1-16:1, 2-16:1) => phosphate + diglyceride (1-16:1, 2-16:1) | endoplasmic reticulum membrane | 3.1.3.4 | YMR165C [Yarrowia_lipolytica@Seq_4375] | 22345606
DAG kinase (1-16:1, 2-16:1), ER membrane | diglyceride (1-16:1, 2-16:1) + CTP => H+ + phosphatidate (1-16:1, 2-16:1) + CDP | endoplasmic reticulum membrane | 2.7.1.174 | YOR311C [Yarrowia_lipolytica@Seq_3620] | 22345606
CDP-diacylglycerol synthase (1-16:1, 2-16:1), ER membrane | H+ + phosphatidate (1-16:1, 2-16:1) + CTP <=> diphosphate + CDP-diacylglycerol (1-16:1, 2-16:1) | endoplasmic reticulum membrane | 2.7.7.41 | YBR029C [Yarrowia_lipolytica@Seq_5330] | 22345606
PS synthase (1-16:1, 2-16:1), ER membrane | CDP-diacylglycerol (1-16:1, 2-16:1) + L-serine => H+ + CMP + phosphatidyl-L-serine (1-16:1, 2-16:1) | endoplasmic reticulum membrane | 2.7.8.8 | YER026C [Yarrowia_lipolytica@Seq_2797] | 22345606
ethanolaminephosphotransferase (1-16:1, 2-16:1), ER membrane | diglyceride (1-16:1, 2-16:1) + CDP-ethanolamine => H+ + CMP + phosphatidylethanolamine (1-16:1, 2-16:1) | endoplasmic reticulum membrane | 2.7.8.1, 2.7.8.2 | YNL130C [Yarrowia_lipolytica@Seq_5703] | 22345606
PE methyltransferase (1-16:1, 2-16:1), ER membrane | S-adenosyl-L-methionine + phosphatidylethanolamine (1-16:1, 2-16:1) => H+ + S-adenosyl-L-homocysteine + phosphatidyl-N-methylethanolamine (1-16:1, 2-16:1) | endoplasmic reticulum membrane | 2.1.1.17, 2.1.1.71 | YGR157W [Yarrowia_lipolytica@Seq_4079] or YJR073C [Yarrowia_lipolytica@Seq_5329] | 22345606
phosphatidyl-N-methylethanolamine methyltransferase (1-16:1, 2-16:1), ER membrane | S-adenosyl-L-methionine + phosphatidyl-N-methylethanolamine (1-16:1, 2-16:1) => H+ + S-adenosyl-L-homocysteine + phosphatidyl-N,N-dimethylethanolamine (1-16:1, 2-16:1) | endoplasmic reticulum membrane | 2.1.1.17, 2.1.1.71 | YJR073C [Yarrowia_lipolytica@Seq_5329] | 22345606
phosphatidyl-N,N-dimethylethanolamine methyltransferase (1-16:1, 2-16:1), ER membrane | S-adenosyl-L-methionine + phosphatidyl-N,N-dimethylethanolamine (1-16:1, 2-16:1) => H+ + S-adenosyl-L-homocysteine + phosphatidylcholine (1-16:1, 2-16:1) | endoplasmic reticulum membrane | 2.1.1.17, 2.1.1.71 | YJR073C [Yarrowia_lipolytica@Seq_5329] | 22345606
cholinephosphotransferase (1-16:1, 2-16:1), ER membrane | diglyceride (1-16:1, 2-16:1) + CDP-choline => H+ + CMP + phosphatidylcholine (1-16:1, 2-16:1) | endoplasmic reticulum membrane | 2.7.8.1, 2.7.8.2 | YNL130C [Yarrowia_lipolytica@Seq_5703] | 22345606
1-acyl-sn-glycerol-3-phosphate acyltransferase (1-16:1, 2-18:1), ER membrane | oleoyl-CoA + 1-acyl-sn-glycerol 3-phosphate (16:1) => CoA + phosphatidate (1-16:1, 2-18:1) | endoplasmic reticulum membrane | 2.3.1.23, 2.3.1.51 | YDL052C [Yarrowia_lipolytica@Seq_4646] or YOR175C [Yarrowia_lipolytica@Seq_2284] | 22345606
PA phosphatase (1-16:1, 2-18:1), ER membrane | H2O + phosphatidate (1-16:1, 2-18:1) => phosphate + diglyceride (1-16:1, 2-18:1) | endoplasmic reticulum membrane | 3.1.3.4 | YMR165C [Yarrowia_lipolytica@Seq_4375] | 22345606
DAG kinase (1-16:1, 2-18:1), ER membrane | diglyceride (1-16:1, 2-18:1) + CTP => H+ + phosphatidate (1-16:1, 2-18:1) + CDP | endoplasmic reticulum membrane | 2.7.1.174 | YOR311C [Yarrowia_lipolytica@Seq_3620] | 22345606
CDP-diacylglycerol synthase (1-16:1, 2-18:1), ER membrane | H+ + phosphatidate (1-16:1, 2-18:1) + CTP <=> diphosphate + CDP-diacylglycerol (1-16:1, 2-18:1) | endoplasmic reticulum membrane | 2.7.7.41 | YBR029C [Yarrowia_lipolytica@Seq_5330] | 22345606
PS synthase (1-16:1, 2-18:1), ER membrane | CDP-diacylglycerol (1-16:1, 2-18:1) + L-serine => H+ + CMP + phosphatidyl-L-serine (1-16:1, 2-18:1) | endoplasmic reticulum membrane | 2.7.8.8 | YER026C [Yarrowia_lipolytica@Seq_2797] | 22345606
ethanolaminephosphotransferase (1-16:1, 2-18:1), ER membrane | diglyceride (1-16:1, 2-18:1) + CDP-ethanolamine => H+ + CMP + phosphatidylethanolamine (1-16:1, 2-18:1) | endoplasmic reticulum membrane | 2.7.8.1, 2.7.8.2 | YNL130C [Yarrowia_lipolytica@Seq_5703] | 22345606
PE methyltransferase (1-16:1, 2-18:1), ER membrane | S-adenosyl-L-methionine + phosphatidylethanolamine (1-16:1, 2-18:1) => H+ + S-adenosyl-L-homocysteine + phosphatidyl-N-methylethanolamine (1-16:1, 2-18:1) | endoplasmic reticulum membrane | 2.1.1.17, 2.1.1.71 | YGR157W [Yarrowia_lipolytica@Seq_4079] or YJR073C [Yarrowia_lipolytica@Seq_5329] | 22345606
phosphatidyl-N-methylethanolamine methyltransferase (1-16:1, 2-18:1), ER membrane | S-adenosyl-L-methionine + phosphatidyl-N-methylethanolamine (1-16:1, 2-18:1) => H+ + S-adenosyl-L-homocysteine + phosphatidyl-N,N-dimethylethanolamine (1-16:1, 2-18:1) | endoplasmic reticulum membrane | 2.1.1.17, 2.1.1.71 | YJR073C [Yarrowia_lipolytica@Seq_5329] | 22345606
phosphatidyl-N,N-dimethylethanolamine methyltransferase (1-16:1, 2-18:1), ER membrane | S-adenosyl-L-methionine + phosphatidyl-N,N-dimethylethanolamine (1-16:1, 2-18:1) => H+ + S-adenosyl-L-homocysteine + phosphatidylcholine (1-16:1, 2-18:1) | endoplasmic reticulum membrane | 2.1.1.17, 2.1.1.71 | YJR073C [Yarrowia_lipolytica@Seq_5329] | 22345606
cholinephosphotransferase (1-16:1, 2-18:1), ER membrane | diglyceride (1-16:1, 2-18:1) + CDP-choline => H+ + CMP + phosphatidylcholine (1-16:1, 2-18:1) | endoplasmic reticulum membrane | 2.7.8.1, 2.7.8.2 | YNL130C [Yarrowia_lipolytica@Seq_5703] | 22345606
glycerol-3-phosphate acyltransferase (18:1), ER membrane | oleoyl-CoA + glycerol 3-phosphate => CoA + 1-acyl-sn-glycerol 3-phosphate (18:1) | endoplasmic reticulum membrane | 2.3.1.15, 2.3.1.42 | YBL011W [Yarrowia_lipolytica@Seq_4240] | 22345606
1-acyl-sn-glycerol-3-phosphate acyltransferase (1-18:1, 2-16:1), ER membrane | palmitoleoyl-CoA(4-) + 1-acyl-sn-glycerol 3-phosphate (18:1) => CoA + phosphatidate (1-18:1, 2-16:1) | endoplasmic reticulum membrane | 2.3.1.23, 2.3.1.51 | YOR175C [Yarrowia_lipolytica@Seq_2284] | 22345606
PA phosphatase (1-18:1, 2-16:1), ER membrane | H2O + phosphatidate (1-18:1, 2-16:1) => phosphate + diglyceride (1-18:1, 2-16:1) | endoplasmic reticulum membrane | 3.1.3.4 | YMR165C [Yarrowia_lipolytica@Seq_4375] | 22345606
DAG kinase (1-18:1, 2-16:1), ER membrane | diglyceride (1-18:1, 2-16:1) + CTP => H+ + phosphatidate (1-18:1, 2-16:1) + CDP | endoplasmic reticulum membrane | 2.7.1.174 | YOR311C [Yarrowia_lipolytica@Seq_3620] | 22345606
CDP-diacylglycerol synthase (1-18:1, 2-16:1), ER membrane | H+ + phosphatidate (1-18:1, 2-16:1) + CTP <=> diphosphate + CDP-diacylglycerol (1-18:1, 2-16:1) | endoplasmic reticulum membrane | 2.7.7.41 | YBR029C [Yarrowia_lipolytica@Seq_5330] | 22345606
PS synthase (1-18:1, 2-16:1), ER membrane | CDP-diacylglycerol (1-18:1, 2-16:1) + L-serine => H+ + CMP + phosphatidyl-L-serine (1-18:1, 2-16:1) | endoplasmic reticulum membrane | 2.7.8.8 | YER026C [Yarrowia_lipolytica@Seq_2797] | 22345606
ethanolaminephosphotransferase (1-18:1, 2-16:1), ER membrane | diglyceride (1-18:1, 2-16:1) + CDP-ethanolamine => H+ + CMP + phosphatidylethanolamine (1-18:1, 2-16:1) | endoplasmic reticulum membrane | 2.7.8.1, 2.7.8.2 | YNL130C [Yarrowia_lipolytica@Seq_5703] | 22345606
PE methyltransferase (1-18:1, 2-16:1), ER membrane | S-adenosyl-L-methionine + phosphatidylethanolamine (1-18:1, 2-16:1) => H+ + S-adenosyl-L-homocysteine + phosphatidyl-N-methylethanolamine (1-18:1, 2-16:1) | endoplasmic reticulum membrane | 2.1.1.17, 2.1.1.71 | YGR157W [Yarrowia_lipolytica@Seq_4079] or YJR073C [Yarrowia_lipolytica@Seq_5329] | 22345606
phosphatidyl-N-methylethanolamine methyltransferase (1-18:1, 2-16:1), ER membrane | S-adenosyl-L-methionine + phosphatidyl-N-methylethanolamine (1-18:1, 2-16:1) => H+ + S-adenosyl-L-homocysteine + phosphatidyl-N,N-dimethylethanolamine (1-18:1, 2-16:1) | endoplasmic reticulum membrane | 2.1.1.17, 2.1.1.71 | YJR073C [Yarrowia_lipolytica@Seq_5329] | 22345606
phosphatidyl-N,N-dimethylethanolamine methyltransferase (1-18:1, 2-16:1), ER membrane | S-adenosyl-L-methionine + phosphatidyl-N,N-dimethylethanolamine (1-18:1, 2-16:1) => H+ + S-adenosyl-L-homocysteine + phosphatidylcholine (1-18:1, 2-16:1) | endoplasmic reticulum membrane | 2.1.1.17, 2.1.1.71 | YJR073C [Yarrowia_lipolytica@Seq_5329] | 22345606
cholinephosphotransferase (1-18:1, 2-16:1), ER membrane | diglyceride (1-18:1, 2-16:1) + CDP-choline => H+ + CMP + phosphatidylcholine (1-18:1, 2-16:1) | endoplasmic reticulum membrane | 2.7.8.1, 2.7.8.2 | YNL130C [Yarrowia_lipolytica@Seq_5703] | 22345606
1-acyl-sn-glycerol-3-phosphate acyltransferase (1-18:1, 2-18:1), ER membrane | oleoyl-CoA + 1-acyl-sn-glycerol 3-phosphate (18:1) => CoA + phosphatidate (1-18:1, 2-18:1) | endoplasmic reticulum membrane | 2.3.1.23, 2.3.1.51 | YDL052C [Yarrowia_lipolytica@Seq_4646] or YOR175C [Yarrowia_lipolytica@Seq_2284] | 22345606

Subsystem: Biosynthesis of secondary metabolites